One subsystem of AGORA2 Lachnoclostridium nov ERR1203968, a genome-scale metabolic model of Lachnoclostridium nov ERR1203968, version 2.01: 14 reactions and 16 genes.
Reactions are grouped by the subsystem they have in other AGORA2 strains.

- Acetate + ATP ⇌ Acetyl phosphate + ADP in the cytoplasm. acetate kinase (EC 2.7.2.1), encoded by ERR1203968.contigs.RAST.CDS.2698.
- Acetyl-CoA + hydrogenphosphate ⇌ Acetyl phosphate + Coenzyme A in the cytoplasm. phosphotransacetylase (EC 2.3.1.8), encoded by ERR1203968.contigs.RAST.CDS.2699.
- butanol + Nicotinamide adenine dinucleotide ⇌ Butanal + proton + Nicotinamide adenine dinucleotide - reduced in the cytoplasm. alcohol dehydrogenase (butanol) (EC 1.1.1.-), encoded by unknown gene and ERR1203968.contigs.RAST.CDS.2250.
- glycerone + Phosphoenolpyruvate → Dihydroxyacetone phosphate + Pyruvate in the cytoplasm. Dihydroxyacetone phosphotransferase (EC 2.7.1.121), encoded by ERR1203968.contigs.RAST.CDS.2034.
- Dihydroxyacetone phosphate → methylglyoxal + hydrogenphosphate in the cytoplasm. Methylglyoxal Synthase (EC 4.2.3.3), encoded by ERR1203968.contigs.RAST.CDS.1670 or ERR1203968.contigs.RAST.CDS.483.
- Reduced glutathione + methylglyoxal → (R)-S-lactoylglutathionate(1-) in the cytoplasm. Lactoylglutathione Lyase (EC 4.4.1.5), encoded by ERR1203968.contigs.RAST.CDS.1155.
- Water + (R)-S-lactoylglutathionate(1-) → Reduced glutathione + proton + D-lactate in the cytoplasm. Hydroxyacylglutathione Hydrolase (EC 3.1.2.6), encoded by ERR1203968.contigs.RAST.CDS.2503.
- Coenzyme A + Pyruvate → Acetyl-CoA + Formate in the cytoplasm. pyruvate formate lyase (EC 2.3.1.54), encoded by ERR1203968.contigs.RAST.CDS.3339 or ERR1203968.contigs.RAST.CDS.3338.
- Acetyl-CoA + Carboxybiotin-carboxyl-carrier protein → Holocarboxylase (biotin covalent bound to Lys residue of apoC) + Malonyl-CoA in the cytoplasm. Acetyl-CoA:carbon-dioxide ligase (ADP-forming) (EC 6.4.1.2), encoded by (ERR1203968.contigs.RAST.CDS.2098 or ERR1203968.contigs.RAST.CDS.2115) and (ERR1203968.contigs.RAST.CDS.2098 or ERR1203968.contigs.RAST.CDS.1811 or ERR1203968.contigs.RAST.CDS.2115).
- Acetyl-CoA + Carbon dioxide + Reduced ferredoxin ⇌ Coenzyme A + Oxidized ferredoxin + proton + Pyruvate in the cytoplasm. Pyruvate-flavodoxin oxidoreductase (EC 1.2.7.-) (EC 1.2.7.1), encoded by ERR1203968.contigs.RAST.CDS.2903.
- 2 Ferricytochrome c + L-lactate → 2 Ferrocytochrome C + 2 proton + Pyruvate in the cytoplasm. L-Lactate dehydrogenase, irreversible, encoded by ERR1203968.contigs.RAST.CDS.704.
- L-lactate + Ubiquinone-8 → Pyruvate + Ubiquinol-8 in the cytoplasm. L-Lactate dehydrogenase (ubiquinone) (EC 1.1.2.3), encoded by ERR1203968.contigs.RAST.CDS.704.
- L-lactate + Menaquinone 8 → Menaquinol 8 + Pyruvate in the cytoplasm. L-Lactate dehydrogenase (menaquinone) (EC 1.1.2.3), encoded by ERR1203968.contigs.RAST.CDS.704.
- L-malate + Nicotinamide adenine dinucleotide phosphate → Carbon dioxide + Nicotinamide adenine dinucleotide phosphate - reduced + Pyruvate in the cytoplasm. Malic Enzyme (NADP) (EC 1.1.1.40), encoded by ERR1203968.contigs.RAST.CDS.774.

Subsystem: Pyruvate metabolism